G_Glutamate metabolism in an organism or community that the file does not name
Subsystem of H. lacustris strain haep (asaldivar93/haematococcus_lacustris), a genome-scale metabolic model of an organism or community that the file does not name. It holds 6 reactions and 5 genes.

1. glutamate---ammonia ligase, cytosol (GAL)
   ATP + L-Glutamate + Ammonium => ADP + L-Glutamine + H+ + Phosphate  (cytoplasm)
   Genes: KAL6748726.1

2. glutaminase (GAM), EC 1.4.1.13, 1.4.7.1, 3.5.1.2
   L-Glutamine + H2O => L-Glutamate + Ammonium  (chloroplast)
   Genes: KAL6756741.1
   Rhea 15889; MetaNetX MNXR100030

3. arginine decarboxylase, chloroplast (ARGDh), EC 4.1.1.15
   L-Glutamate + H+ => 4-Aminobutanoate + CO2  (chloroplast)
   Genes: KAL6750488.1
   Rhea 17785; MetaNetX MNXR95942

4. glutathione-disulfide reductase (NADP), mitochondria (GDR_nadp_m)
   Oxidized glutathione + H+ + NADPH => 2 Reduced glutathione + NADP+  (mitochondrion)
   Genes: KAL6759634.1

5. glutathione-disulfide reductase, mitochondria (GDRm), EC 1.8.1.7
   Oxidized glutathione + H+ + NADH => 2 Reduced glutathione + NAD+  (mitochondrion)
   Genes: KAL6759634.1
   MetaNetX MNXR100097

6. 5-phosphoribosylamine:diphosphate phospho-alpha-D-ribosyltransferase, chloroplast (PRDPARh), EC 2.4.2.14
   L-Glutamine + H2O + 5-Phospho-alpha-D-ribose 1-diphosphate => L-Glutamate + 2 H+ + Diphosphate + 5-Phospho-beta-D-ribosylamine  (chloroplast)
   Genes: KAL6745595.1
   Rhea 14905; MetaNetX MNXR100287